Lu2019 - Genome scale metabolic model for Saccharomyces cerevisiae - yeastGEM8.5.0 (BioModels BIOMD0000001063): Sesquiterpenoid and triterpenoid biosynthesis
Organism: Saccharomyces cerevisiae
1 reaction and 1 gene.
The model assigns no subsystems; reactions are grouped by the KEGG pathway of their KEGG reaction, so a group may be only a fragment of its pathway.

- H+ + NADPH + oxygen + squalene => (S)-2,3-epoxysqualene + H2O + NADP(+) in the endoplasmic reticulum. squalene epoxidase (NADP) (EC 1.14.14.17), encoded by ERG1. PMID 10622712.